One subsystem of 2807625.3 (emmamglass/PATHGENN), a genome-scale metabolic model of Staphylococcus sp. SM3655: 10 reactions and 11 genes.
The model file names no subsystems; reactions are grouped by the subsystem or pathway that their identifiers have in BiGG, VMH, KEGG or MetaCyc, so a group may be only a fragment of its pathway.
Gene identifiers with a prefix, such as metk:FVF72_03330, appear to be sequence matches in KEGG and can belong to other species.

1. Methylamine:L-glutamate N-methyltransferase, EC 2.1.1.21
   Methanamine + L-Glutamate <-> N-Methyl-L-glutamate + NH3  (cytosol)
   Genes: metk:FVF72_03330 or gah:GAH_01669

2. Fructose-Bisphosphate Aldolase, Putative, EC 4.1.2.13
   Glycerone-phosphate + Glyceraldehyde3-phosphate <-> D-fructose-1,6-bisphosphate  (cytosol)
   Genes: sau:SA2399 or sau:SA1927

3. Fructose-1,6-Bisphosphatase, Putative / D-Fructose-1,6-Bisphosphate 1-Phosphohydrolase, Putative / Fbpase, Putative, EC 3.1.3.11
   H2O + D-fructose-1,6-bisphosphate <-> Phosphate + D-fructose-6-phosphate  (cytosol)
   Genes: sac:SACOL2527

4. D-Arabino-Hex-3-Ulose-6-Phosphate Isomerase, EC 5.3.1.27
   D-arabino-6-Phospho-hex-3-ulose <-> D-fructose-6-phosphate  (cytosol)
   Genes: sau:SA0529

5. Phosphofructokinase, EC 2.7.1.11
   ATP + D-fructose-6-phosphate <-> ADP + H+ + D-fructose-1,6-bisphosphate  (cytosol)
   Genes: sah:SaurJH1_1789

6. (2S)-Lactyl-2-Diphospho-5'-Guanosine:7,8-Didemethyl-8-Hydroxy-5-Deazariboflavin Lactylphosphotransferase, EC 2.7.8.28
   7,8-didemethyl-8-hydroxy-5-deazariboflavin + lactyl-(2)-diphospho-(5')-guanosine -> 10-[(2S,3S,4R)-5-{[(1S)-1-carboxylatoethyl phosphonato]oxy}-2,3,4-trihydroxypentyl]-8-hydroxy- 2,4-dioxo-2H,3H,4H,10H-pyrimido[4,5-b]quinolin-3-ide + H+ + GMP  (cytosol)
   Genes: msi:Msm_0974

7. L-glutamate:coenzyme F420-0 ligase (GDP-forming), EC 6.3.2.31
   L-Glutamate + GTP + 10-[(2S,3S,4R)-5-{[(1S)-1-carboxylatoethyl phosphonato]oxy}-2,3,4-trihydroxypentyl]-8-hydroxy- 2,4-dioxo-2H,3H,4H,10H-pyrimido[4,5-b]quinolin-3-ide -> Coenzyme F420-1 + Phosphate + GDP + H+  (cytosol)
   Genes: sauo:BV401_19200

8. L-glutamate:coenzyme F420-1 ligase (GDP-forming), EC 6.3.2.34
   Coenzyme F420-1 + L-Glutamate + GTP -> Coenzyme F420 + Phosphate + GDP + H+  (cytosol)
   Genes: sauo:BV401_19200

9. 5,10-methylenetetrahydromethanopterin:glycine hydroxymethyltransferase, EC 2.1.2.-, 2.1.2.1
   H4MPT + L-Serine <-> 5,10-Methylenetetrahydromethanopterin + H2O + Glycine  (cytosol)
   Genes: sau:SA1915

10. S-FORMYLGLUTATHIONE-HYDROLASE-RXN, EC 3.1.2.12
   S-Formylglutathione + H2O <-> GSH + Formate + H+  (cytosol)
   Genes: elo:EC042_0392

Genes: metk:FVF72_03330, gah:GAH_01669, sau:SA2399, sau:SA1927, msi:Msm_0974, sau:SA1915, sauo:BV401_19200, sac:SACOL2527, sau:SA0529, elo:EC042_0392, sah:SaurJH1_1789

Subsystem: Methane metabolism